Nicotinate and nicotinamide metabolism in Arthrobacter luteolus
Subsystem of 98672.5 (emmamglass/ProbioticsAndWomensHealth), a genome-scale metabolic model of Arthrobacter luteolus. It holds 17 reactions and 22 genes.
The model file names no subsystems; reactions are grouped by the subsystem or pathway that their identifiers have in BiGG, VMH, KEGG or MetaCyc, so a group may be only a fragment of its pathway.
Gene identifiers with a prefix, such as saga:M5M_19155, appear to be sequence matches in KEGG and can belong to other species.

reaction | equation | compartment | EC | gene rule | PMID
Quinolinate Synthase | Iminoaspartate + Glycerone-phosphate → Quinolinate + 2 H2O + Phosphate + H+ | cytosol | 2.5.1.72 | saga:M5M_19155 | -
NAD diphosphatase | H2O + NAD → AMP + 2 H+ + Nicotinamide ribonucleotide | cytosol | 3.6.1.22, 3.6.1.9 | acry:AC20117_00440 or dab:AUC44_08210 | -
Nicotinamide ribonucleotide phosphohydrolase | Nicotinamide ribonucleotide + H2O ⇌ N-Ribosylnicotinamide + Phosphate | cytosol | 3.1.3.5 | bih:BIP78_1623 or pbd:PBOR_07540 or cej:GC089_00705 or art:Arth_0677 or mprt:ET475_02630 or fpla:A4U99_16375 | -
N-ribosylnicotinamide ribohydrolase | H2O + N-Ribosylnicotinamide → Nicotinamide + beta-D-Ribofuranose + H+ | cytosol | 3.2.2.-, 3.2.2.1 | aau:AAur_3646 | -
N-Ribosylnicotinamide:orthophosphate ribosyltransferase | Phosphate + N-Ribosylnicotinamide ⇌ H+ + Nicotinamide + Ribose 1-phosphate | cytosol | 2.4.2.1 | art:Arth_1262 | -
Nicotinamidase | H2O + Nicotinamide ⇌ NH3 + Niacin | cytosol | 3.5.1.19, 3.5.1.4 | acry:AC20117_21580 | -
Nicotinate Phosphoribosyltransferase | PPi + Nicotinate ribonucleotide ⇌ Niacin + PRPP | cytosol | 2.4.2.11 | psni:NIBR502771_12745 or aaxa:NCTC10138_01451 | -
Nicotinate D-ribonucleoside:orthophosphate ribosyltransferase | Nicotinate D-ribonucleoside + Phosphate ⇌ H+ + Niacin + Ribose 1-phosphate | cytosol | 2.4.2.1 | art:Arth_1262 | -
Atp:Nicotinamide-Nucleotide Adenylyltransferase, Nucleus | ATP + Nicotinamide ribonucleotide ⇌ NAD + PPi | cytosol | 2.7.7.1, 2.7.7.18 | mul:MUL_3692 or acry:AC20117_19525 | -
Nicotinamide-D-ribonucleotide amidohydrolase | H2O + Nicotinamide ribonucleotide ⇌ NH3 + Nicotinate ribonucleotide | cytosol | 3.5.1.42 | arth:C3B78_06905 | -
Nicotinate D-ribonucleotide phosphohydrolase | Nicotinate ribonucleotide + H2O → Nicotinate D-ribonucleoside + Phosphate | cytosol | 3.1.3.5 | bih:BIP78_1623 or pbd:PBOR_07540 or cej:GC089_00705 or art:Arth_0677 or mprt:ET475_02630 or fpla:A4U99_16375 | -
Deamino-NAD+ nucleotidohydrolase | Deamido-NAD + H2O ⇌ AMP + 2 H+ + Nicotinate ribonucleotide | cytosol | 3.6.1.22, 3.6.1.9 | acry:AC20117_00440 or dab:AUC44_08210 | -
Atp:Nicotinamide-Nucleotide Adenylyltransferase, Nucleus | ATP + Nicotinate ribonucleotide → PPi + Deamido-NAD | cytosol | 2.7.7.1, 2.7.7.18 | mul:MUL_3692 or acry:AC20117_19525 | -
Nad(+) Synthetase | ATP + NH3 + Deamido-NAD → NAD + PPi + AMP + 2 H+ | cytosol | 6.3.1.5, 6.3.5.1 | arm:ART_2468 | -
Rxnbwi-19.X | ATP + NAD ⇌ NADP + ADP + H+ | cytosol | 2.7.1.23 | afs:AFR_33235 or acry:AC20117_17050 | -
N-Formylmaleamic Acid Amidohydrolase | N-Formyl maleamic acid + H2O ⇌ Maleamate + Formate + H+ | cytosol | 3.5.1.106 | apt:APA01_23740 | -
Maleamate Amidohydrolase | NH3 + Maleate ⇌ H2O + Maleamate | cytosol | 3.5.1.107 | aaq:AOC05_01020 | -

Genes: saga:M5M_19155, bih:BIP78_1623, pbd:PBOR_07540, cej:GC089_00705, art:Arth_0677, mprt:ET475_02630, fpla:A4U99_16375, acry:AC20117_00440, dab:AUC44_08210, psni:NIBR502771_12745, aaxa:NCTC10138_01451, mul:MUL_3692, acry:AC20117_19525, afs:AFR_33235, acry:AC20117_17050, apt:APA01_23740, aau:AAur_3646, art:Arth_1262, acry:AC20117_21580, aaq:AOC05_01020, arm:ART_2468, arth:C3B78_06905